One subsystem of AGORA2 Streptococcus mutans TCI 268, a genome-scale metabolic model of Streptococcus mutans TCI 268, version 2.01: 9 reactions and 16 genes.

1. 2-Hydroxybutyrate:NAD+ Oxidoreductase, EC 1.1.1.27
   2-Hydroxybutyrate + NAD+ <=> 2-Oxobutanoate + H+ + NADH  (cytosol)
   Genes: I6L88_RS03870 or KC3_RS0104870

2. 2-Oxobutanoate formate lyase, EC 2.3.1.54
   2-Oxobutanoate + CoA => Formate + Propanoyl-CoA  (cytosol)
   Genes: KC3_RS0102075 or KC3_RS0101660

3. Phosphate acetyltransferase, EC 2.3.1.8
   phosphate + Propanoyl-CoA => CoA + Propanoyl phosphate  (cytosol)
   Genes: KC3_RS0104530 or WP_002265025.1

4. Propionate kinase, EC 2.7.2.1
   ADP + Propanoyl phosphate <=> ATP + Propionate  (cytosol)
   Genes: KC3_RS0108500 or KC3_RS0105700 or WP_002263147.1 or I6L88_RS00060

5. S 2 Methyl 3 oxopropanoyl CoA pyruvate carboxyltransferase
   (S)-methylmalonyl-CoA(5-) + Pyruvate <=> Oxaloacetate + Propanoyl-CoA  (cytosol)
   Genes: WP_002277671.1 or KC3_RS0103710

6. Malonyl CoA pyruvate carboxytransferase
   Malonyl-CoA + Pyruvate <=> Acetyl-CoA + Oxaloacetate  (cytosol)
   Genes: KC3_RS0103710 or WP_002277671.1

7. Acetoacetyl Coenzyme A:Acetate Coa-Transferase, EC 6.2.1.16
   Acetoacetate + ATP + CoA => Acetoacetyl-CoA + AMP + Diphosphate  (cytosol)
   Genes: unknown gene and KC3_RS0105900

8. ATP:branched-chain-fatty-acid 1-phosphotransferase
   ATP + H+ + Isobutyrate, 2-Methylpropanoate <=> 2-Methylpropanoyl phosphate + ADP  (cytosol)
   Genes: WP_002266870.1

9. 3-Oxopropanoate:NADP+ oxidoreductase (decarboxylating, CoA-acetylating)
   CoA + 3-oxopropanoate + NADP+ <=> H+ + Malonyl-CoA + NADPH  (cytosol)
   Genes: I6L88_RS04405 or KC3_RS0104280

Genes: I6L88_RS03870, KC3_RS0104870, KC3_RS0105900, WP_002266870.1, KC3_RS0103710, WP_002277671.1, I6L88_RS04405, KC3_RS0104280, KC3_RS0102075, KC3_RS0101660, KC3_RS0108500, KC3_RS0105700, WP_002263147.1, I6L88_RS00060, KC3_RS0104530, WP_002265025.1

Subsystem: Propanoate metabolism